Path2Models BMID000000141173: Pentose and glucuronate interconversions
Organism: Methanococcus voltae (strain ATCC BAA-1334 / A3)
2 reactions and 4 genes.
The model assigns no subsystems; reactions are grouped by the KEGG pathway of their KEGG reaction, so a group may be only a fragment of its pathway. Arrows are two-way because the pipeline did not curate directions.

1. D-Ribulose-5-phosphate 3-epimerase, EC 5.1.3.1
   D-xylulose 5-phosphate(2-) ⇌ D-ribulose 5-phosphate(2-)  (intracellular)
   Genes: Mvol_0208 or MetaCyc_GHV9_216_MONOMER
   KEGG R01529

2. UTP:alpha-D-glucose-1-phosphate uridylyltransferase, EC 2.7.7.9
   H(+) + diphosphate(3-) + UDP-D-glucose(2-) ⇌ H(+) + UTP (3-) + alpha-D-glucose 1-phosphate(2-)  (intracellular)
   Genes: Mvol_0890 or MetaCyc_GHV9_903_MONOMER
   KEGG R00289